Reactions with no subsystem in Escherichia coli (genome 562.19823) (part 3 of 4)
Subsystem of BiGGr 562_19823, a genome-scale metabolic model of Escherichia coli (genome 562.19823). It holds 561 reactions and 219 genes.

275. Lysophospholipase L2 (acyltransferase, 2-acyl-glycerophosphoglycerol, n-C14:1) (__Ecoli_panGEMs__LPLIPAL2ATG141)
   2-Acyl-sn-glycero-3-phosphoglycerol (n-C14:1) + Phosphatidylglycerol (ditetradec-7-enoyl, n-C14:1) → Acyl phosphatidylglycerol (n-C14:1) + sn-glycero-3-phosphoglycerol(1-)  (cytosol)
   Genes: NOBPDFOK_00560

276. Lysophospholipase L2 (acyltransferase, 2-acyl-glycerophosphoethanolamine, n-C14:1) (__Ecoli_panGEMs__LPLIPAL2ATE141)
   2-Acyl-sn-glycero-3-phosphoethanolamine (n-C14:1) + Phosphatidylglycerol (ditetradec-7-enoyl, n-C14:1) → Acyl phosphatidylglycerol (n-C14:1) + glycerophosphatidylethanolamine  (cytosol)
   Genes: NOBPDFOK_00560

277. Rhamanosyl-N-acetylglucosamyl-undecaprenyl diphosphate O-acetyltransferase (LPS O16 antigen biosynthesis) (__Ecoli_panGEMs__O16AT)
   acetyl-CoA(4-) + Rhamanosyl-N-acetylglucosamyl-undecaprenyl diphosphate → O-acetyl-rhamanosyl-N-acetylglucosamyl-undecaprenyl diphosphate + coenzyme A(4-)  (cytosol)
   Genes: GAP

278. Glucosyltransferase I (LPS O16 antigen biosynthesis) (__Ecoli_panGEMs__O16GLCT1)
   O-acetyl-rhamanosyl-N-acetylglucosamyl-undecaprenyl diphosphate + UDP-alpha-D-glucose(2-) → Glucosyl-O-acetyl-rhamanosyl-N-acetylglucosamyl-undecaprenyl diphosphate + hydron + UDP(3-)  (cytosol)
   Genes: GAP

279. Galactofuranosyltransferase (LPS O16 antigen biosynthesis) (__Ecoli_panGEMs__O16GALFT)
   Glucosyl-O-acetyl-rhamanosyl-N-acetylglucosamyl-undecaprenyl diphosphate + UDP-alpha-D-galactofuranose(2-) → Galactofuranosyl-glucosyl-O-acetyl-rhamanosyl-N-acetylglucosamyl-undecaprenyl diphosphate + hydron + UDP(3-)  (cytosol)
   Genes: GAP

280. Glucosyltransferase II (LPS O16 antigen biosynthesis) (__Ecoli_panGEMs__O16GLCT2)
   Galactofuranosyl-glucosyl-O-acetyl-rhamanosyl-N-acetylglucosamyl-undecaprenyl diphosphate + UDP-alpha-D-glucose(2-) → hydron + O16 antigen undecaprenyl diphosphate + UDP(3-)  (cytosol)

281. Poly-?-1,6-N-acetyl-D-glucosamine synthase (__Ecoli_panGEMs__PUACGAMS)
   Poly-?-1,6-N-acetyl-D-glucosamine + UDP(3-) ⇌ UDP-N-acetyl-alpha-D-glucosamine(2-)  (cytosol)
   Genes: NOBPDFOK_03549 and NOBPDFOK_03548

282. Acylphosphatase (C14:0) (__Ecoli_panGEMs__APH140)
   H2O + Tetradecanoyl-phosphate (n-C14:0) → 2 hydron + phosphate + tetradecanoate  (cytosol)
   Genes: NOBPDFOK_03602

283. 2-acyl-glycerophospho-ethanolamine acyltransferase (n-C14:0) (__Ecoli_panGEMs__2AGPEAT140)
   PE(0:0/14:0) + ATP(4-) + tetradecanoate → adenosine 5'-monophosphate(2-) + Phosphatidylethanolamine (ditetradecanoyl, n-C14:0) + diphosphate(3-)  (cytosol)
   Genes: NOBPDFOK_01607

284. 2-acyl-glycerophospho-glycerol acyltransferase (n-C14:0) (__Ecoli_panGEMs__2AGPGAT140)
   2-Acyl-sn-glycero-3-phosphoglycerol (n-C14:0) + ATP(4-) + tetradecanoate → adenosine 5'-monophosphate(2-) + Phosphatidylglycerol (ditetradecanoyl, n-C14:0) + diphosphate(3-)  (cytosol)
   Genes: NOBPDFOK_01607

285. Lysophospholipase L2 (acyltransferase, 2-acyl-glycerophosphoglycerol, n-C14:0) (__Ecoli_panGEMs__LPLIPAL2ATG140)
   2-Acyl-sn-glycero-3-phosphoglycerol (n-C14:0) + Phosphatidylglycerol (ditetradecanoyl, n-C14:0) → Acyl phosphatidylglycerol (n-C14:0) + sn-glycero-3-phosphoglycerol(1-)  (cytosol)
   Genes: NOBPDFOK_00560

286. Lysophospholipase L2 (acyltransferase, 2-acyl-glycerophosphoethanolamine, n-C14:0) (__Ecoli_panGEMs__LPLIPAL2ATE140)
   PE(0:0/14:0) + Phosphatidylglycerol (ditetradecanoyl, n-C14:0) → Acyl phosphatidylglycerol (n-C14:0) + glycerophosphatidylethanolamine  (cytosol)
   Genes: NOBPDFOK_00560

287. SUF Cysteine desulfuration (__Ecoli_panGEMs__SCYSDS)
   L-cysteine zwitterion + SufSE sulfur acceptor complex → L-alanine + SufSE with bound sulfur  (cytosol)
   Genes: NOBPDFOK_02874 and NOBPDFOK_02875

288. Ferrichrome reductase (__Ecoli_panGEMs__FECRMR1)
   FADH2(2-) + 2 Ferrichrome → FAD + 2 iron(2+) + 2 Ferrichrome minus Fe(III) + 2 hydron  (cytosol)

289. Aerobactin reductase (__Ecoli_panGEMs__ARBTNR1)
   2 Aerobactin + FADH2(2-) → 2 aerobactinate(3-) + FAD + 2 iron(2+) + 2 hydron  (cytosol)

290. Ferroxamine reductase (__Ecoli_panGEMs__FEOXAMR1)
   FADH2(2-) + 2 Generic ferrioxamine-Fe-III → FAD + 2 iron(2+) + 2 Ferroxamine minus Fe(3) + 2 hydron  (cytosol)
   Genes: NOBPDFOK_04636

291. Fe(III)hydroxamate reductase (__Ecoli_panGEMs__FE3HOXR1)
   FADH2(2-) + 2 Fe(III)hydroxamate → FAD + 2 iron(2+) + 2 Fe(III)hydoxamate, unloaded + 2 hydron  (cytosol)

292. Coprogen(Fe(III)) reductase (__Ecoli_panGEMs__CPGNR1)
   2 Coprogen + FADH2(2-) → 2 Coprogen unloaded (no Fe(III)) + FAD + 2 iron(2+) + 2 hydron  (cytosol)

293. Acyl-CoA dehydrogenase (hexadecanoyl-CoA) (__Ecoli_panGEMs__ACOAD7f)
   FAD + palmitoyl-CoA(4-) ⇌ FADH2(2-) + (E)-hexadec-2-enoyl-CoA(4-)  (cytosol)
   Genes: NOBPDFOK_04370

294. Acyl-CoA dehydrogenase (octadecanoyl-CoA) (__Ecoli_panGEMs__ACOAD8f)
   FAD + stearoyl-CoA(4-) ⇌ FADH2(2-) + trans-2-octadecenoyl-CoA(4-)  (cytosol)
   Genes: NOBPDFOK_04370

295. Acyl-CoA dehydrogenase (dodecanoyl-CoA) (__Ecoli_panGEMs__ACOAD5f)
   lauroyl-CoA(4-) + FAD ⇌ trans-dodec-2-enoyl-CoA(4-) + FADH2(2-)  (cytosol)
   Genes: NOBPDFOK_04370

296. Acyl-CoA dehydrogenase (octanoyl-CoA) (__Ecoli_panGEMs__ACOAD3f)
   FAD + octanoyl-CoA(4-) ⇌ FADH2(2-) + trans-oct-2-enoyl-CoA(4-)  (cytosol)
   Genes: NOBPDFOK_04370

297. Acyl-CoA dehydrogenase (hexanoyl-CoA) (__Ecoli_panGEMs__ACOAD2f)
   FAD + hexanoyl-CoA(4-) ⇌ FADH2(2-) + trans-hex-2-enoyl-CoA(4-)  (cytosol)
   Genes: NOBPDFOK_04370

298. Acyl-CoA dehydrogenase (decanoyl-CoA) (__Ecoli_panGEMs__ACOAD4f)
   decanoyl-CoA(4-) + FAD ⇌ trans-dec-2-enoyl-CoA(4-) + FADH2(2-)  (cytosol)
   Genes: NOBPDFOK_04370

299. Acyl-CoA dehydrogenase (tetradecanoyl-CoA) (__Ecoli_panGEMs__ACOAD6f)
   FAD + myristoyl-CoA(4-) ⇌ FADH2(2-) + trans-tetradec-2-enoyl-CoA(4-)  (cytosol)
   Genes: NOBPDFOK_04370

300. Acyl-CoA dehydrogenase (butanoyl-CoA) (__Ecoli_panGEMs__ACOAD1fr)
   crotonoyl-CoA(4-) + FADH2(2-) → butyryl-CoA(4-) + FAD  (cytosol)
   Genes: NOBPDFOK_02859

301. Acyl-CoA dehydrogenase (butanoyl-CoA) (__Ecoli_panGEMs__ACOAD1fr:2)
   butyryl-CoA(4-) + FAD → crotonoyl-CoA(4-) + FADH2(2-)  (cytosol)
   Genes: NOBPDFOK_04370

302. Acylphosphatase (C18:0) (__Ecoli_panGEMs__APH180)
   H2O + Octadecanoyl-phosphate (n-C18:0) → 2 hydron + octadecanoate + phosphate  (cytosol)
   Genes: NOBPDFOK_03602

303. 2-acyl-glycerophospho-glycerol acyltransferase (n-C18:0) (__Ecoli_panGEMs__2AGPGAT180)
   2-Acyl-sn-glycero-3-phosphoglycerol (n-C18:0) + ATP(4-) + octadecanoate → adenosine 5'-monophosphate(2-) + Phosphatidylglycerol (dioctadecanoyl, n-C18:0) + diphosphate(3-)  (cytosol)
   Genes: NOBPDFOK_01607

304. Phosphatidylglycerol synthase (n-C14:1) (__Ecoli_panGEMs__PGSA141)
   CDP-1,2-ditetradec-7-enoylglycerol + sn-glycerol 3-phosphate(2-) → cytidine 5'-monophosphate(2-) + hydron + Phosphatidylglycerophosphate (ditetradec-7-enoyl, n-C14:1)  (cytosol)
   Genes: NOBPDFOK_02622

305. Phosphatidylglycerol phosphate phosphatase (n-C14:1) (__Ecoli_panGEMs__PGPP141)
   H2O + Phosphatidylglycerophosphate (ditetradec-7-enoyl, n-C14:1) → Phosphatidylglycerol (ditetradec-7-enoyl, n-C14:1) + phosphate  (cytosol)
   Genes: NOBPDFOK_04132 or NOBPDFOK_03281

306. Phosphatidylserine syntase (n-C14:1) (__Ecoli_panGEMs__PSSA141)
   CDP-1,2-ditetradec-7-enoylglycerol + L-serine → cytidine 5'-monophosphate(2-) + hydron + Phosphatidylserine (ditetradec-7-enoyl, n-C14:1)  (cytosol)
   Genes: NOBPDFOK_01834

307. Phosphatidylserine syntase (n-C18:0) (__Ecoli_panGEMs__PSSA180)
   CDP-1,2-dioctadecanoylglycerol + L-serine → cytidine 5'-monophosphate(2-) + hydron + Phosphatidylserine (dioctadecanoyl, n-C18:0)  (cytosol)
   Genes: NOBPDFOK_01834

308. CDP-Diacylglycerol pyrophostatase (n-C18:0) (__Ecoli_panGEMs__CDAPPA180)
   CDP-1,2-dioctadecanoylglycerol + H2O → cytidine 5'-monophosphate(2-) + 2 hydron + 1,2-dioctadecanoyl-sn-glycerol 3-phosphate  (cytosol)
   Genes: NOBPDFOK_05184

309. Phosphatidate phosphatase (n-C18:0) (__Ecoli_panGEMs__PAPA180)
   H2O + 1,2-dioctadecanoyl-sn-glycerol 3-phosphate → 1,2-dioctadecanoyl-sn-glycerol + phosphate  (cytosol)
   Genes: NOBPDFOK_03281

310. Diacylglycerol kinase (n-C18:0) (__Ecoli_panGEMs__DAGK180)
   1,2-dioctadecanoyl-sn-glycerol + ATP(4-) → ADP(3-) + hydron + 1,2-dioctadecanoyl-sn-glycerol 3-phosphate  (cytosol)
   Genes: NOBPDFOK_05049

311. CDP-Diacylglycerol pyrophostatase (n-C14:0) (__Ecoli_panGEMs__CDAPPA140)
   CDP-1,2-ditetradecanoylglycerol + H2O → cytidine 5'-monophosphate(2-) + 2 hydron + 1,2-dimyrsitoylphosphatidate(2-)  (cytosol)
   Genes: NOBPDFOK_05184

312. Phosphatidylglycerol synthase (n-C14:0) (__Ecoli_panGEMs__PGSA140)
   CDP-1,2-ditetradecanoylglycerol + sn-glycerol 3-phosphate(2-) → cytidine 5'-monophosphate(2-) + hydron + Phosphatidylglycerophosphate (ditetradecanoyl, n-C14:0)  (cytosol)
   Genes: NOBPDFOK_02622

313. Phosphatidylglycerol phosphate phosphatase (n-C14:0) (__Ecoli_panGEMs__PGPP140)
   H2O + Phosphatidylglycerophosphate (ditetradecanoyl, n-C14:0) → Phosphatidylglycerol (ditetradecanoyl, n-C14:0) + phosphate  (cytosol)
   Genes: NOBPDFOK_04132 or NOBPDFOK_03281

314. Lipid A disaccaride synthase (__Ecoli_panGEMs__LPADSS)
   lipid X(2-) + UDP-2,3-bis(3-hydroxytetradecanoyl)glucosamine → hydron + 2,3,2',3'-tetrakis(3-hydroxytetradecanoyl)-alpha-D-glucosaminyl-1,6-beta-D-glucosamine 1-phosphate(2-) + UDP(3-)  (cytosol)
   Genes: NOBPDFOK_04424

315. 3-hydroxyacyl-[acyl-carrier-protein] dehydratase (n-C14:0) (__Ecoli_panGEMs__3HAD140)
   (R)-3-Hydroxytetradecanoyl-[acyl-carrier protein] → H2O + Trans-Tetradec-2-enoyl-[acyl-carrier protein]  (cytosol)
   Genes: NOBPDFOK_03616 or NOBPDFOK_04426

316. Phosphatidylglycerol synthase (n-C18:1) (__Ecoli_panGEMs__PGSA181)
   CDP-1,2-dioctadec-11-enoylglycerol + sn-glycerol 3-phosphate(2-) → cytidine 5'-monophosphate(2-) + hydron + Phosphatidylglycerophosphate (dioctadec-11-enoyl, n-C18:1)  (cytosol)
   Genes: NOBPDFOK_02622

317. Phosphatidylglycerol phosphate phosphatase (n-C18:1) (__Ecoli_panGEMs__PGPP181)
   H2O + Phosphatidylglycerophosphate (dioctadec-11-enoyl, n-C18:1) → Phosphatidylglycerol (dioctadec-11-enoyl, n-C18:1) + phosphate  (cytosol)
   Genes: NOBPDFOK_03281 or NOBPDFOK_04132

318. Lysophospholipase L2 (acyltransferase, 2-acyl-glycerophosphoglycerol, n-C18:1) (__Ecoli_panGEMs__LPLIPAL2ATG181)
   2-Acyl-sn-glycero-3-phosphoglycerol (n-C18:1) + Phosphatidylglycerol (dioctadec-11-enoyl, n-C18:1) → Acyl phosphatidylglycerol (n-C18:1) + sn-glycero-3-phosphoglycerol(1-)  (cytosol)
   Genes: NOBPDFOK_00560

319. Lysophospholipase L2 (acyltransferase, 2-acyl-glycerophosphoethanolamine, n-C18:1) (__Ecoli_panGEMs__LPLIPAL2ATE181)
   2-Acyl-sn-glycero-3-phosphoethanolamine (n-C18:1) + Phosphatidylglycerol (dioctadec-11-enoyl, n-C18:1) → Acyl phosphatidylglycerol (n-C18:1) + glycerophosphatidylethanolamine  (cytosol)
   Genes: NOBPDFOK_00560

320. Cyclopropane fatty acid synthase (Phosphatidylglycerol, n-C18:0) (__Ecoli_panGEMs__CFAS180G)
   2 (S)-S-adenosyl-L-methionine + Phosphatidylglycerol (dioctadec-11-enoyl, n-C18:1) → 2 S-adenosyl-L-homocysteine zwitterion + Cyclopropane phosphatidylglycerol (dioctadec-11,12-cyclo-anoyl, n-C18:0 cyclo) + 2 hydron  (cytosol)
   Genes: NOBPDFOK_02894

321. Phosphatidylserine syntase (n-C18:1) (__Ecoli_panGEMs__PSSA181)
   CDP-1,2-dioctadec-11-enoylglycerol + L-serine → cytidine 5'-monophosphate(2-) + hydron + Phosphatidylserine (dioctadec-11-enoyl, n-C18:1)  (cytosol)
   Genes: NOBPDFOK_01834

322. Ribonucleoside-diphosphate reductase (GDP) (glutaredoxin) (__Ecoli_panGEMs__RNDR2b)
   GDP(3-) + Glutaredoxin (reduced) → dGDP(3-) + Glutaredoxin (oxidized) + H2O  (cytosol)
   Genes: (NOBPDFOK_03723 and NOBPDFOK_01775 and NOBPDFOK_01774) or (NOBPDFOK_01775 and NOBPDFOK_01774 and NOBPDFOK_03509) or (NOBPDFOK_01775 and NOBPDFOK_01774 and NOBPDFOK_02902) or (NOBPDFOK_01775 and NOBPDFOK_01774 and NOBPDFOK_00801)

323. Phosphatidylserine syntase (n-C16:1) (__Ecoli_panGEMs__PSSA161)
   CDP-1,2-dihexadec-9-enoylglycerol + L-serine → cytidine 5'-monophosphate(2-) + hydron + Phosphatidylserine (dihexadec-9-enoyl, n-C16:1)  (cytosol)
   Genes: NOBPDFOK_01834

324. Phosphatidylglycerol synthase (n-C16:1) (__Ecoli_panGEMs__PGSA161)
   CDP-1,2-dihexadec-9-enoylglycerol + sn-glycerol 3-phosphate(2-) → cytidine 5'-monophosphate(2-) + hydron + Phosphatidylglycerophosphate (dihexadec-9-enoyl, n-C16:1)  (cytosol)
   Genes: NOBPDFOK_02622

325. Phosphatidylglycerol phosphate phosphatase (n-C16:1) (__Ecoli_panGEMs__PGPP161)
   H2O + Phosphatidylglycerophosphate (dihexadec-9-enoyl, n-C16:1) → Phosphatidylglycerol (dihexadec-9-enoyl, n-C16:1) + phosphate  (cytosol)
   Genes: NOBPDFOK_04132 or NOBPDFOK_03281

326. FMNH2-dependent monooxygenase (butanesulfonate) (__Ecoli_panGEMs__FDMO4)
   butane-1-sulfonate + FMNH2(2-) + dioxygen → butanal + FMN + H2O + hydron + sulfite  (cytosol)
   Genes: NOBPDFOK_03635

327. Fe(III)hydroxamate reductase (__Ecoli_panGEMs__FE3HOXR2)
   2 Fe(III)hydroxamate + FMNH2(2-) → 2 iron(2+) + 2 Fe(III)hydoxamate, unloaded + FMN + 2 hydron  (cytosol)

328. FMNH2-dependent monooxygenase (sulfoacetate) (__Ecoli_panGEMs__FDMO6)
   FMNH2(2-) + dioxygen + sulfonatoacetate → FMN + glyoxylate + H2O + hydron + sulfite  (cytosol)
   Genes: NOBPDFOK_03635

329. Ferrichrome reductase (__Ecoli_panGEMs__FECRMR2)
   2 Ferrichrome + FMNH2(2-) → 2 iron(2+) + 2 Ferrichrome minus Fe(III) + FMN + 2 hydron  (cytosol)

330. Aerobactin reductase (__Ecoli_panGEMs__ARBTNR2)
   2 Aerobactin + FMNH2(2-) → 2 aerobactinate(3-) + 2 iron(2+) + FMN + 2 hydron  (cytosol)

331. Ferroxamine reductase (__Ecoli_panGEMs__FEOXAMR2)
   2 Generic ferrioxamine-Fe-III + FMNH2(2-) → 2 iron(2+) + 2 Ferroxamine minus Fe(3) + FMN + 2 hydron  (cytosol)
   Genes: NOBPDFOK_04636

332. Fe-enterobactin reduction (Fe(III)-unloading) (__Ecoli_panGEMs__FEENTERR2)
   2 Fe-enterobactin + FMNH2(2-) → 2 enterobactin + 2 iron(2+) + FMN + 2 hydron  (cytosol)

333. FMNH2-dependent monooxygenase (methanesulfonate) (__Ecoli_panGEMs__FDMO2)
   FMNH2(2-) + methanesulfonate + dioxygen → formaldehyde + FMN + H2O + hydron + sulfite  (cytosol)
   Genes: NOBPDFOK_03635

334. Coprogen(Fe(III)) reductase (__Ecoli_panGEMs__CPGNR2)
   2 Coprogen + FMNH2(2-) → 2 Coprogen unloaded (no Fe(III)) + 2 iron(2+) + FMN + 2 hydron  (cytosol)

335. Dihydroneopterin aldolase reversible (__Ecoli_panGEMs__DHNPA2r)
   Dihydroneopterin ⇌ 2-amino-6-(hydroxymethyl)-7,8-dihydropteridin-4-ol + (Z)-1,2-ethenediol  (cytosol)
   Genes: NOBPDFOK_01344

336. CDP-Diacylglycerol pyrophostatase (n-C12:0) (__Ecoli_panGEMs__CDAPPA120)
   CDP-1,2-didodecanoylglycerol + H2O → cytidine 5'-monophosphate(2-) + 2 hydron + 1,2-didodecanoyl-sn-glycerol 3-phosphate  (cytosol)
   Genes: NOBPDFOK_05184

337. Phosphatidylserine syntase (n-C12:0) (__Ecoli_panGEMs__PSSA120)
   CDP-1,2-didodecanoylglycerol + L-serine → cytidine 5'-monophosphate(2-) + hydron + Phosphatidylserine (didodecanoyl, n-C12:0)  (cytosol)
   Genes: NOBPDFOK_01834

338. Acyl-phosphate:glycerol-3-phosphate acyltransferase (C18:1) (__Ecoli_panGEMs__APG3PAT181)
   sn-glycerol 3-phosphate(2-) + Octadecanoyl-phosphate (n-C18:1) → 1-octadec-11-enoyl-sn-glycerol 3-phosphate + hydron + phosphate  (cytosol)
   Genes: NOBPDFOK_01343

339. Acylphosphatase (C18:1) (__Ecoli_panGEMs__APH181)
   H2O + Octadecanoyl-phosphate (n-C18:1) → 2 hydron + oleate + phosphate  (cytosol)
   Genes: NOBPDFOK_03602

340. 2-acyl-glycerophospho-glycerol acyltransferase (n-C18:1) (__Ecoli_panGEMs__2AGPGAT181)
   2-Acyl-sn-glycero-3-phosphoglycerol (n-C18:1) + ATP(4-) + oleate → adenosine 5'-monophosphate(2-) + Phosphatidylglycerol (dioctadec-11-enoyl, n-C18:1) + diphosphate(3-)  (cytosol)
   Genes: NOBPDFOK_01607

341. 2-acyl-glycerophospho-ethanolamine acyltransferase (n-C18:1) (__Ecoli_panGEMs__2AGPEAT181)
   2-Acyl-sn-glycero-3-phosphoethanolamine (n-C18:1) + ATP(4-) + oleate → adenosine 5'-monophosphate(2-) + Phosphatidylethanolamine (dioctadec-11-enoyl, n-C18:1) + diphosphate(3-)  (cytosol)
   Genes: NOBPDFOK_01607

342. L-methionine-S-oxide reductase (__Ecoli_panGEMs__METSOXR1)
   L-methionine (S)-S-oxide + Reduced thioredoxin → H2O + L-methionine + Oxidized thioredoxin  (cytosol)
   Genes: (NOBPDFOK_01837 and NOBPDFOK_04784) or (NOBPDFOK_00607 and NOBPDFOK_04784) or (NOBPDFOK_00863 and NOBPDFOK_01837) or (NOBPDFOK_00863 and NOBPDFOK_00607)

343. L-methionine-R-sulfoxide reductase (__Ecoli_panGEMs__METSOXR2)
   L-methionine (R)-S-oxide + Reduced thioredoxin → H2O + L-methionine + Oxidized thioredoxin  (cytosol)
   Genes: (NOBPDFOK_01837 and NOBPDFOK_02757) or (NOBPDFOK_00607 and NOBPDFOK_02757) or (NOBPDFOK_02703 and NOBPDFOK_00607) or (NOBPDFOK_02703 and NOBPDFOK_01837)

344. Ribonucleoside-diphosphate reductase (GDP) (__Ecoli_panGEMs__RNDR2)
   GDP(3-) + Reduced thioredoxin → dGDP(3-) + H2O + Oxidized thioredoxin  (cytosol)
   Genes: (NOBPDFOK_00607 and NOBPDFOK_02230 and NOBPDFOK_02229) or (NOBPDFOK_01837 and NOBPDFOK_02230 and NOBPDFOK_02229)

345. Hydrogen peroxide reductase (thioredoxin) (__Ecoli_panGEMs__THIORDXi)
   hydrogen peroxide + Reduced thioredoxin → 2 H2O + Oxidized thioredoxin  (cytosol)
   Genes: (NOBPDFOK_00607 and NOBPDFOK_01944) or NOBPDFOK_02843 or (NOBPDFOK_01837 and NOBPDFOK_01944)

346. DsbD reductase (__Ecoli_panGEMs__DSBDR)
   Fused thiol:disulfide interchange protein (oxidized) + Reduced thioredoxin → Fused thiol:disulfide interchange protein (reduced) + Oxidized thioredoxin  (cytosol)
   Genes: (NOBPDFOK_01837 and NOBPDFOK_04876) or (NOBPDFOK_00607 and NOBPDFOK_04876)

347. Heme O synthase (__Ecoli_panGEMs__HEMEOS)
   2-trans,6-trans-farnesyl diphosphate(3-) + H2O + ferroheme b(2-) → ferroheme o(2-) + diphosphate(3-)  (cytosol)
   Genes: NOBPDFOK_04119

348. isochorismate synthase (ICHORS:2)
   chorismate(2-) → isochorismate(2-)  (cytosol)
   Genes: NOBPDFOK_03977

349. Dihydroneopterin monophosphate dephosphorylase (__Ecoli_panGEMs__DNMPPA)
   7,8-dihydroneopterin 3'-phosphate(2-) + H2O → Dihydroneopterin + phosphate  (cytosol)

350. Dihydroneopterin epimerase (__Ecoli_panGEMs__DHNPTE)
   Dihydroneopterin ⇌ 7,8-dihydromonapterin  (cytosol)
   Genes: NOBPDFOK_01344

351. Cyanide sulfurtransferase (__Ecoli_panGEMs__CYANST)
   hydrogen cyanide + Thiosulfate → hydron + sulfite + thiocyanate  (cytosol)
   Genes: NOBPDFOK_01004 or NOBPDFOK_01782 or NOBPDFOK_01898

352. GDP-D-mannose dehydratase (__Ecoli_panGEMs__GMAND)
   GDP-alpha-D-mannose(2-) → Ecoli_panGEMs__gdpofuc_DUP1 + H2O  (cytosol)
   Genes: NOBPDFOK_02398

353. GDP-4-dehydro-6-deoxy-D-mannose epimerase (__Ecoli_panGEMs__GDMANE)
   Ecoli_panGEMs__gdpofuc_DUP1 → GDP-4-dehydro-6-deoxy-alpha-D-mannose(2-)  (cytosol)
   Genes: NOBPDFOK_02399

354. glutaminase (GLUN_1)
   L-glutamine + H2O → L-glutamate(1-) + ammonium  (cytosol)
   Genes: NOBPDFOK_04062 or NOBPDFOK_03048

355. DTDP-4-amino-4,6-dideoxy-D-glucose transaminase (__Ecoli_panGEMs__TDPAGTA)
   dTDP-4-dehydro-6-deoxy-alpha-D-glucose(2-) + L-glutamate(1-) → 2-oxoglutarate(2-) + DTDP-4-amino-4,6-dideoxy-D-galactose  (cytosol)
   Genes: NOBPDFOK_00597

356. L-ascorbate 6-phosphate lactonase (__Ecoli_panGEMs__ASCBPL)
   L-ascorbate-6-phosphate + H2O → 3-dehydro-L-gulonate 6-phosphate + hydron  (cytosol)
   Genes: NOBPDFOK_04818

357. Phosphonate hydrogenase (periplasm) (PPTHpp)
   H2O + hydrogenphosphite → dihydrogen + phosphate  (periplasm)
   Genes: NOBPDFOK_04165

358. Cyanide sulfurtransferase (periplasmic) (__Ecoli_panGEMs__CYANSTpp)
   hydrogen cyanide + Thiosulfate → hydron + sulfite + thiocyanate  (periplasm)
   Genes: NOBPDFOK_03250

359. superoxide dismutase (SPODMpp), EC 1.15.1.1
   2 hydron + 2 superoxide → hydrogen peroxide + dioxygen  (periplasm)
   Genes: NOBPDFOK_02910

360. Core oligosaccharide lipid A:hexadecanoate transferase (n-C16:0) (extracellular membrane) (__Ecoli_panGEMs__LIPAHT2ex)
   Core oligosaccharide lipid A + hydron + hexadecanoate → H2O + Hepta-acylated core oligosaccharide lipid A (E. coli)  (extracellular space)
   Genes: NOBPDFOK_03947

361. Lipid A:hexadecanoate transferase (n-C16:0) (extracellular membrane) (__Ecoli_panGEMs__LIPAHTex)
   hydron + hexadecanoate + (Kdo)2-lipid A(6-) (E. coli) → H2O + Hepta-acylated KDO(2)-lipid (A)  (extracellular space)
   Genes: NOBPDFOK_03947

362. Enterobacterial common antigen polymerase (periplasm) (__Ecoli_panGEMs__ECAP1pp)
   2 alpha-D-FucNAc4-(1->4)-beta-D-ManNAcA-(1->4)-D-GlcNAc-undecaprenyl diphosphate(3-) → (enterobacterial common antigen)x2 undecaprenyl-diphosphate + hydron + ditrans,polycis-undecaprenyl diphosphate(3-)  (periplasm)
   Genes: NOBPDFOK_00603 and NOBPDFOK_00594

363. Enterobacterial common antigen polymerase (periplasm) (__Ecoli_panGEMs__ECAP2pp)
   (enterobacterial common antigen)x2 undecaprenyl-diphosphate + alpha-D-FucNAc4-(1->4)-beta-D-ManNAcA-(1->4)-D-GlcNAc-undecaprenyl diphosphate(3-) → (enterobacterial common antigen)x3 undecaprenyl-diphosphate + hydron + ditrans,polycis-undecaprenyl diphosphate(3-)  (periplasm)
   Genes: NOBPDFOK_00603 and NOBPDFOK_00594

364. Enterobacterial common antigen polymerase (periplasm) (__Ecoli_panGEMs__ECAP3pp)
   (enterobacterial common antigen)x3 undecaprenyl-diphosphate + alpha-D-FucNAc4-(1->4)-beta-D-ManNAcA-(1->4)-D-GlcNAc-undecaprenyl diphosphate(3-) → (enterobacterial common antigen)x4 undecaprenyl-diphosphate + hydron + ditrans,polycis-undecaprenyl diphosphate(3-)  (periplasm)
   Genes: NOBPDFOK_00603 and NOBPDFOK_00594

365. Enterobacterial common antigen (x4) O-antigen ligase (periplasm) (__Ecoli_panGEMs__ECA4OALpp)
   Core oligosaccharide lipid A + (enterobacterial common antigen)x4 undecaprenyl-diphosphate → (enterobacterial common antigen)x4 core oligosaccharide lipid A + hydron + ditrans,polycis-undecaprenyl diphosphate(3-)  (periplasm)
   Genes: GAP

366. Lipid A core kinase (periplasm) (__Ecoli_panGEMs__COLIPAKpp)
   Core oligosaccharide lipid A + ditrans,polycis-undecaprenyl diphosphate(3-) → Core oligosaccharide lipid A diphosphate + ditrans,polycis-undecaprenyl phosphate(2-)  (periplasm)
   Genes: NOBPDFOK_02282

367. Fe(III)hydroxamate reductase (__Ecoli_panGEMs__FE3HOXR3)
   2 Fe(III)hydroxamate + 1,5-dihydroriboflavin → 2 iron(2+) + 2 Fe(III)hydoxamate, unloaded + 2 hydron + riboflavin  (cytosol)

368. Fe-enterobactin reduction (Fe(III)-unloading) (__Ecoli_panGEMs__FEENTERR3)
   2 Fe-enterobactin + 1,5-dihydroriboflavin → 2 enterobactin + 2 iron(2+) + 2 hydron + riboflavin  (cytosol)

369. 4-amino-4-deoxy-L-arabinotransferase (LPS lipid A modification, periplasmic face of membrane)) (__Ecoli_panGEMs__LA4NTpp)
   Core oligosaccharide lipid A + Undecaprenyl phosphate-4-amino-4-deoxy-L-arabinose → 4-Amino-4-deoxy-L-arabinose modified core oligosaccharide lipid A + ditrans,polycis-undecaprenyl phosphate(2-)  (periplasm)
   Genes: NOBPDFOK_02205

370. N-Acetyl-D-glucosamine(anhydrous)N-Acetylmuramyl-tetrapeptide amidase (__Ecoli_panGEMs__AGM4PA)
   N-Acetyl-D-glucosamine(anhydrous)N-Acetylmuramyl-tetrapeptide + H2O → L-alanine-D-glutamate-meso-2,6-diaminoheptanedioate-D-alanine + N-Acetyl-D-glucosamine(anhydrous)N-Acetylmuramic acid  (cytosol)
   Genes: NOBPDFOK_04495

371. Tetrapeptide L,D-carboxypeptidase (__Ecoli_panGEMs__4PCP)
   L-alanine-D-glutamate-meso-2,6-diaminoheptanedioate-D-alanine + H2O → L-alanine-D-glutamate-meso-2,6-diaminoheptanedioate + D-alanine  (cytosol)
   Genes: NOBPDFOK_03404

372. L-alanyl-gamma-D-glutamyl-meso-diaminopimelate hydrolase (__Ecoli_panGEMs__LADGMDH)
   L-alanine-D-glutamate-meso-2,6-diaminoheptanedioate + H2O → meso-2,6-diaminopimelic acid dizwitterion + L-alanyl-D-glutamate(1-)  (cytosol)
   Genes: NOBPDFOK_03232

373. UDP-N-acetylmuramate:L-alanyl-gamma-D-glutamyl-meso-diaminopimelate ligase (__Ecoli_panGEMs__UM3PL)
   L-alanine-D-glutamate-meso-2,6-diaminoheptanedioate + ATP(4-) + UDP-N-acetyl-alpha-D-muramate(3-) → ADP(3-) + hydron + phosphate + UDP-N-acetyl-alpha-D-muramoyl-L-alanyl-D-gamma-glutamyl-meso-2,6-diaminoheptanedioate(4-)  (cytosol)
   Genes: NOBPDFOK_04772

374. D-Amino acid dehydrogenase (__Ecoli_panGEMs__DAAD)
   D-alanine + FAD + H2O → FADH2(2-) + ammonium + pyruvate  (cytosol)
   Genes: NOBPDFOK_03408

375. UDP-N-acetylmuramate:L-alanyl-gamma-D-glutamyl-meso-diaminopimelate-D-alanine ligase (__Ecoli_panGEMs__UM4PL)
   L-alanine-D-glutamate-meso-2,6-diaminoheptanedioate-D-alanine + ATP(4-) + UDP-N-acetyl-alpha-D-muramate(3-) → ADP(3-) + hydron + phosphate + UDP-N-acetylmuramoyl-L-alanyl-D-gamma-glutamyl-meso-2,6-diaminopimelate-D-alanine  (cytosol)
   Genes: NOBPDFOK_04772

376. UDP-N-acetylmuramoyl-L-alanyl-D-gamma-glutamyl-meso-2,6-diaminopimelate-D-alanine L,D-carboxypeptidase (__Ecoli_panGEMs__UM4PCP)
   H2O + UDP-N-acetylmuramoyl-L-alanyl-D-gamma-glutamyl-meso-2,6-diaminopimelate-D-alanine → D-alanine + UDP-N-acetyl-alpha-D-muramoyl-L-alanyl-D-gamma-glutamyl-meso-2,6-diaminoheptanedioate(4-)  (cytosol)
   Genes: NOBPDFOK_03404

377. N-Acetyl-D-glucosamine(anhydrous)N-Acetylmuramyl beta -1,4-N-acetylglucosaminidase (__Ecoli_panGEMs__AGMH)
   N-Acetyl-D-glucosamine(anhydrous)N-Acetylmuramic acid + H2O → N-acetyl-D-glucosamine + 1,6-anhydro-N-acetyl-beta-muramate  (cytosol)
   Genes: NOBPDFOK_03467

378. 2,3-diaminopropionate amonnia lyase (__Ecoli_panGEMs__DAPAL)
   2,3-diaminopropionate + H2O → 2 ammonium + pyruvate  (cytosol)
   Genes: NOBPDFOK_01544

379. Aerobactin reductase (__Ecoli_panGEMs__ARBTNR3)
   2 Aerobactin + 1,5-dihydroriboflavin → 2 aerobactinate(3-) + 2 iron(2+) + 2 hydron + riboflavin  (cytosol)

380. Ferroxamine reductase (__Ecoli_panGEMs__FEOXAMR3)
   2 Generic ferrioxamine-Fe-III + 1,5-dihydroriboflavin → 2 iron(2+) + 2 Ferroxamine minus Fe(3) + 2 hydron + riboflavin  (cytosol)
   Genes: NOBPDFOK_04636

381. Ferrichrome reductase (__Ecoli_panGEMs__FECRMR3)
   2 Ferrichrome + 1,5-dihydroriboflavin → 2 iron(2+) + 2 Ferrichrome minus Fe(III) + 2 hydron + riboflavin  (cytosol)

382. Coprogen(Fe(III)) reductase (__Ecoli_panGEMs__CPGNR3)
   2 Coprogen + 1,5-dihydroriboflavin → 2 Coprogen unloaded (no Fe(III)) + 2 iron(2+) + 2 hydron + riboflavin  (cytosol)

383. Alpha-amylase (__Ecoli_panGEMs__AAMYL)
   1,4-alpha-D-glucan → Maltohexaose  (cytosol)
   Genes: NOBPDFOK_02607

384. Alpha-amylase (periplasm) (__Ecoli_panGEMs__AAMYLpp)
   1,4-alpha-D-glucan → Maltohexaose  (periplasm)
   Genes: NOBPDFOK_00843

385. N-Acetyl-D-glucosamine(anhydrous)N-Acetylmuramyl-tetrapeptide L,D-carboxypeptidase (__Ecoli_panGEMs__AGM4PCP)
   N-Acetyl-D-glucosamine(anhydrous)N-Acetylmuramyl-tetrapeptide + H2O → D-alanine + N-Acetyl-D-glucosamine(anhydrous)N-Acetylmuramyl-tripeptide  (cytosol)
   Genes: NOBPDFOK_03404

386. N-Acetyl-D-glucosamine(anhydrous)N-Acetylmuramyl-tripeptide amidase (__Ecoli_panGEMs__AGM3PA)
   N-Acetyl-D-glucosamine(anhydrous)N-Acetylmuramyl-tripeptide + H2O → L-alanine-D-glutamate-meso-2,6-diaminoheptanedioate + N-Acetyl-D-glucosamine(anhydrous)N-Acetylmuramic acid  (cytosol)
   Genes: NOBPDFOK_04495

387. N-Acetyl-D-glucosamine(anhydrous)N-Acetylmuramyl-tripeptide beta -1,4-N-acetylglucosaminidase (__Ecoli_panGEMs__AGM3PH)
   N-Acetyl-D-glucosamine(anhydrous)N-Acetylmuramyl-tripeptide + H2O → N-acetyl-D-glucosamine + 1,6-anhydrous-N-Acetylmuramyl-tripeptide  (cytosol)
   Genes: NOBPDFOK_03467

388. Anhydrous-N-Acetylmuramyl-tripeptide amidase (__Ecoli_panGEMs__AM3PA)
   1,6-anhydrous-N-Acetylmuramyl-tripeptide + H2O → L-alanine-D-glutamate-meso-2,6-diaminoheptanedioate + 1,6-anhydro-N-acetyl-beta-muramate  (cytosol)
   Genes: NOBPDFOK_04495

389. Selenophosphate synthase (__Ecoli_panGEMs__SELNPS)
   ATP(4-) + H2O + selanide → adenosine 5'-monophosphate(2-) + phosphate + Selenophosphate  (cytosol)
   Genes: NOBPDFOK_02763

390. Undecaprenyl phosphate-L-Ara4FN transferase (__Ecoli_panGEMs__UPLA4FNT)
   ditrans,polycis-undecaprenyl phosphate(2-) + UDP-4-deoxy-4-formamido-beta-L-arabinopyranose(2-) → Undecaprenyl phosphate-4-amino-4-formyl-L-arabinose + UDP(3-)  (cytosol)
   Genes: NOBPDFOK_02208

391. Undecaprenyl phosphate-L-Ara4FN formylase (__Ecoli_panGEMs__UPLA4FNF)
   H2O + Undecaprenyl phosphate-4-amino-4-formyl-L-arabinose → formate + Undecaprenyl phosphate-4-amino-4-deoxy-L-arabinose  (cytosol)
   Genes: NOBPDFOK_02206

392. Heptosyltransferase II (LPS core synthesis) (__Ecoli_panGEMs__HEPT2)
   ADP-L-glycero-beta-D-manno-heptose(2-) + heptosyl-(KDO)2-lipid A(6-) → ADP(3-) + hydron + Heptosyl-heptosyl-kdo2-lipidA  (cytosol)
   Genes: NOBPDFOK_00792

393. LPS heptose kinase I (LPS core synthesis) (__Ecoli_panGEMs__HEPK1)
   ATP(4-) + Heptosyl-heptosyl-kdo2-lipidA → ADP(3-) + hydron + Phospho-heptosyl-heptosyl-kdo2-lipidA  (cytosol)
   Genes: NOBPDFOK_00784

394. Heptosyltransferase III (LPS core synthesis) (__Ecoli_panGEMs__HEPT3)
   ADP-L-glycero-beta-D-manno-heptose(2-) + Phospho-heptosyl-heptosyl-kdo2-lipidA → ADP(3-) + hydron + Heptosyl-phospho-heptosyl-heptosyl-kdo2-lipidA  (cytosol)
   Genes: GAP

395. LPS heptose kinase II (LPS core synthesis) (__Ecoli_panGEMs__HEPK2)
   ATP(4-) + Heptosyl-phospho-heptosyl-heptosyl-kdo2-lipidA → ADP(3-) + hydron + Phospho-heptosyl-phospho-heptosyl-heptosyl-kdo2-lipidA  (cytosol)
   Genes: GAP

396. 3-deoxy-D-manno-octulosonic acid transferase III (LPS core biosynthesis) (__Ecoli_panGEMs__MOAT3C)
   CMP-3-deoxy-beta-D-manno-octulosonate(2-) + Phospho-heptosyl-phospho-heptosyl-heptosyl-kdo2-lipidA → cytidine 5'-monophosphate(2-) + hydron + Kdo-phospho-heptosyl-phospho-heptosyl-heptosyl-kdo2-lipidA  (cytosol)
   Genes: GAP

397. Rhamnosyltransferase I (LPS core biosynthesis) (__Ecoli_panGEMs__RHAT1)
   dTDP-6-deoxy-beta-L-mannose(2-) + Kdo-phospho-heptosyl-phospho-heptosyl-heptosyl-kdo2-lipidA → dTDP(3-) + hydron + Inner core oligosaccharide lipid A (E coli)  (cytosol)
   Genes: GAP

398. Glucosyltransferase I (LPS core synthesis) (__Ecoli_panGEMs__GLCTR1)
   Inner core oligosaccharide lipid A (E coli) + UDP-alpha-D-glucose(2-) → Glucosyl-inner core oligosaccharide lipid A + hydron + UDP(3-)  (cytosol)
   Genes: NOBPDFOK_00783

399. Galactosyltransferase I (LPS core synthesis) (__Ecoli_panGEMs__GALT1)
   Glucosyl-inner core oligosaccharide lipid A + UDP-alpha-D-glucose(2-) → Galactosyl-glucosyl-inner core oligosaccharide lipid A + hydron + UDP(3-)  (cytosol)
   Genes: GAP

400. Glucosyltransferase II (LPS core synthesis) (__Ecoli_panGEMs__GLCTR2)
   Galactosyl-glucosyl-inner core oligosaccharide lipid A + UDP-alpha-D-glucose(2-) → Glucosyl-galactosyl-glucosyl-inner core oligosaccharide lipid A + hydron + UDP(3-)  (cytosol)
   Genes: GAP

401. Glucosyltransferase III (LPS core synthesis) (__Ecoli_panGEMs__GLCTR3)
   Glucosyl-galactosyl-glucosyl-inner core oligosaccharide lipid A + UDP-alpha-D-glucose(2-) → Glucosyl-glucosyl-galactosyl-glucosyl-inner core oligosaccharide lipid A + hydron + UDP(3-)  (cytosol)
   Genes: GAP

402. Heptosyltransferase IV (LPS core synthesis) (__Ecoli_panGEMs__HEPT4)
   ADP-L-glycero-beta-D-manno-heptose(2-) + Glucosyl-glucosyl-galactosyl-glucosyl-inner core oligosaccharide lipid A → ADP(3-) + Core oligosaccharide lipid A + hydron  (cytosol)
   Genes: GAP

403. ATP maintenance requirement (ATPM:2)
   ATP(4-) + H2O → ADP(3-) + hydron + phosphate  (cytosol)
   Genes: NOBPDFOK_03920 or NOBPDFOK_04849

404. Phosphoribosylaminoimidazole synthase (__Ecoli_panGEMs__PRAIS)
   ATP(4-) + 2-formamido-N(1)-(5-O-phosphonato-beta-D-ribosyl)acetamidine → ADP(3-) + 5-amino-1-(5-phospho-D-ribosyl)imidazole + 2 hydron + phosphate  (cytosol)
   Genes: NOBPDFOK_01921

405. Phosphoribosylaminoimidazole carboxylase (__Ecoli_panGEMs__AIRC2)
   5-amino-1-(5-phospho-D-ribosyl)imidazole + ATP(4-) + hydrogencarbonate → 5-carboxylatoamino-1-(5-O-phosphonato-D-ribosyl)imidazole(3-) + ADP(3-) + hydron + phosphate  (cytosol)
   Genes: NOBPDFOK_04026

406. Phospholipase A1 (phosphatidylethanolamine, n-C14:0) (periplasm) (__Ecoli_panGEMs__PLIPA1E140pp)
   H2O + Phosphatidylethanolamine (ditetradecanoyl, n-C14:0) → PE(0:0/14:0) + hydron + tetradecanoate  (periplasm)
   Genes: NOBPDFOK_00564

407. Phospholipase A1 (phosphatidylethanolamine, n-C16:1) (periplasm) (__Ecoli_panGEMs__PLIPA1E161pp)
   H2O + Phosphatidylethanolamine (dihexadec-9enoyl, n-C16:1) → 2-Acyl-sn-glycero-3-phosphoethanolamine (n-C16:1) + hydron + palmitoleate  (periplasm)
   Genes: NOBPDFOK_00564

408. Lysophospholipase L2 (2-acylglycerophosphoglycerol, n-C16:1) (__Ecoli_panGEMs__LPLIPAL2G161)
   2-Acyl-sn-glycero-3-phosphoglycerol (n-C16:1) + H2O → sn-glycero-3-phosphoglycerol(1-) + hydron + palmitoleate  (cytosol)
   Genes: NOBPDFOK_00560

409. Lysophospholipase L2 (2-acylglycerophosphoglycerol, n-C18:1) (__Ecoli_panGEMs__LPLIPAL2G181)
   2-Acyl-sn-glycero-3-phosphoglycerol (n-C18:1) + H2O → sn-glycero-3-phosphoglycerol(1-) + hydron + oleate  (cytosol)
   Genes: NOBPDFOK_00560

410. Lysophospholipase L2 (2-acylglycerophosphoethanolamine, n-C14:1) (__Ecoli_panGEMs__LPLIPAL2E141)
   2-Acyl-sn-glycero-3-phosphoethanolamine (n-C14:1) + H2O → glycerophosphatidylethanolamine + hydron + myristoleate  (cytosol)
   Genes: NOBPDFOK_00560

411. Lysophospholipase L2 (2-acylglycerophosphoethanolamine, n-C16:1) (__Ecoli_panGEMs__LPLIPAL2E161)
   2-Acyl-sn-glycero-3-phosphoethanolamine (n-C16:1) + H2O → glycerophosphatidylethanolamine + hydron + palmitoleate  (cytosol)
   Genes: NOBPDFOK_00560

412. Lysophospholipase L2 (2-acylglycerophosphoethanolamine, n-C18:1) (__Ecoli_panGEMs__LPLIPAL2E181)
   2-Acyl-sn-glycero-3-phosphoethanolamine (n-C18:1) + H2O → glycerophosphatidylethanolamine + hydron + oleate  (cytosol)
   Genes: NOBPDFOK_00560

413. Lysophospholipase L2 (2-acylglycerophosphoglycerol, n-C18:0) (__Ecoli_panGEMs__LPLIPAL2G180)
   2-Acyl-sn-glycero-3-phosphoglycerol (n-C18:0) + H2O → sn-glycero-3-phosphoglycerol(1-) + hydron + octadecanoate  (cytosol)
   Genes: NOBPDFOK_00560

414. Lysophospholipase L2 (2-acylglycerophosphoglycerol, n-C14:1) (__Ecoli_panGEMs__LPLIPAL2G141)
   2-Acyl-sn-glycero-3-phosphoglycerol (n-C14:1) + H2O → sn-glycero-3-phosphoglycerol(1-) + hydron + myristoleate  (cytosol)
   Genes: NOBPDFOK_00560

415. Phospholipase A1 (phosphatidylethanolamine, n-C12:0) (periplasm) (__Ecoli_panGEMs__PLIPA1E120pp)
   H2O + Phosphatidylethanolamine (didodecanoyl, n-C12:0) → 2-Acyl-sn-glycero-3-phosphoethanolamine (n-C12:0) + dodecanoate + hydron  (periplasm)
   Genes: NOBPDFOK_00564

416. Apolipoprotein N-acyltransferase (phosphatidylethanolamine, periplasm) (__Ecoli_panGEMs__ALPATE160pp)
   Applipoprotein + 1,2-dihexadecanoyl-sn-glycero-3-phosphoethanolamine zwitterion → 2-hexadecanoyl-sn-glycero-3-phosphoethanolamine zwitterion + Lipoprotein  (periplasm)
   Genes: NOBPDFOK_02877 and NOBPDFOK_03913

417. Phospholipase A1 (phosphatidylethanolamine, n-C18:1) (periplasm) (__Ecoli_panGEMs__PLIPA1E181pp)
   H2O + Phosphatidylethanolamine (dioctadec-11-enoyl, n-C18:1) → 2-Acyl-sn-glycero-3-phosphoethanolamine (n-C18:1) + hydron + oleate  (periplasm)
   Genes: NOBPDFOK_00564

418. Phosphatidylglycerol phosphate phosphatase (periplasm, n-C14:0) (__Ecoli_panGEMs__PGPP140pp)
   H2O + Phosphatidylglycerophosphate (ditetradecanoyl, n-C14:0) → Phosphatidylglycerol (ditetradecanoyl, n-C14:0) + phosphate  (periplasm)
   Genes: NOBPDFOK_04132 or NOBPDFOK_03281

419. Phospholipase A1 (phosphatidylglycerol, n-C14:0) (periplasm) (__Ecoli_panGEMs__PLIPA1G140pp)
   H2O + Phosphatidylglycerol (ditetradecanoyl, n-C14:0) → 2-Acyl-sn-glycero-3-phosphoglycerol (n-C14:0) + hydron + tetradecanoate  (periplasm)
   Genes: NOBPDFOK_00564

420. Phospholipase A2 (phosphatidylglycerol, n-C14:0) (periplasm) (__Ecoli_panGEMs__PLIPA2G140pp)
   H2O + Phosphatidylglycerol (ditetradecanoyl, n-C14:0) → 1-tetradecanoyl-sn-glycero-3-phospho-(1'-sn-glycerol)(1-) + hydron + tetradecanoate  (periplasm)
   Genes: NOBPDFOK_00564

421. Cardiolipin synthase (periplasmic, n-C14:0) (__Ecoli_panGEMs__CLPNS140pp)
   2 Phosphatidylglycerol (ditetradecanoyl, n-C14:0) ⇌ Cardiolipin (tetratetradecanoyl, n-C14:0) + glycerol  (periplasm)
   Genes: NOBPDFOK_03311 or NOBPDFOK_03784

422. Cardiolipin hydrolase (periplasm, n-C14:0) (__Ecoli_panGEMs__CLPNH140pp)
   Cardiolipin (tetratetradecanoyl, n-C14:0) + H2O → hydron + 1,2-dimyrsitoylphosphatidate(2-) + Phosphatidylglycerol (ditetradecanoyl, n-C14:0)  (periplasm)

423. Phospholipase A2 (phosphatidate, n-C14:0) (periplasm) (__Ecoli_panGEMs__PLIPA2A140pp)
   H2O + 1,2-dimyrsitoylphosphatidate(2-) → 1-tetradecanoyl-sn-glycerol 3-phosphate + hydron + tetradecanoate  (periplasm)
   Genes: NOBPDFOK_00564

424. Lysophospholipase L1 (2-acylglycerophosphotidate, n-C14:0) (periplasm) (__Ecoli_panGEMs__LPLIPAL1A140pp)
   1-tetradecanoyl-sn-glycerol 3-phosphate + H2O → sn-glycerol 3-phosphate(2-) + hydron + tetradecanoate  (periplasm)
   Genes: NOBPDFOK_04053

425. Phospholipase A1 (phosphatidate, n-C14:0) (periplasm) (__Ecoli_panGEMs__PLIPA1A140pp)
   H2O + 1,2-dimyrsitoylphosphatidate(2-) → 2-tetradecanoyl-sn-glycerol 3-phosphate + tetradecanoate  (periplasm)
   Genes: NOBPDFOK_00564

426. Cardiolipin synthase (periplasmic, n-C18:0) (__Ecoli_panGEMs__CLPNS180pp)
   2 Phosphatidylglycerol (dioctadecanoyl, n-C18:0) ⇌ Cardiolipin (tetraoctadecanoyl, n-C18:0) + glycerol  (periplasm)
   Genes: NOBPDFOK_03311 or NOBPDFOK_03784

427. Cardiolipin hydrolase (periplasm, n-C18:0) (__Ecoli_panGEMs__CLPNH180pp)
   Cardiolipin (tetraoctadecanoyl, n-C18:0) + H2O → hydron + 1,2-dioctadecanoyl-sn-glycerol 3-phosphate + Phosphatidylglycerol (dioctadecanoyl, n-C18:0)  (periplasm)

428. Phosphatidate phosphatase (periplasmic, n-C18:0) (__Ecoli_panGEMs__PAPA180pp)
   H2O + 1,2-dioctadecanoyl-sn-glycerol 3-phosphate → 1,2-dioctadecanoyl-sn-glycerol + phosphate  (periplasm)
   Genes: NOBPDFOK_03281